superpathway of glyoxylate cycle and fatty acid degradation in Edwardsiella ictaluri
Subsystem of Edwardsiella_ictaluri_Metacyc (JunGeng/Microbiota-D3), a genome-scale metabolic model of Edwardsiella ictaluri. It holds 3 reactions and 4 genes.

reaction | equation | compartment | EC | gene rule | PMID
fumarase;fumarate hydratase;fumarase C;fumarase A;fumarase B | (S)-malate <=> fumarate + H2O | system | 4.2.1.2 | fumC [WP_015871385.1] or fumA [WP_015871672.1] | -
malate dehydrogenase;malate dehydrogenase (NAD-linked);malate dehydrogenase (NAD) | (S)-malate + NAD+ <=> NADH + oxaloacetate + H+ | system | 1.1.1.37 | mdh [WP_015869887.1] | -
phosphoenolpyruvate carboxykinase (ATP) | ATP + oxaloacetate => ADP + CO2 + phosphoenolpyruvate | system | 4.1.1.49 | pckA [WP_015872812.1] | -